# Glycine, serine and threonine metabolism - Acidovorax sp. RAC01
KEGG pathway acra00260
Organism: Acidovorax sp. RAC01 (Prokaryotes > Bacteria > Betaproteobacteria > Acidovorax)
Projected from a reference pathway through KEGG orthologs, so not all of it need apply to this organism.
Class: Metabolism > Amino acid metabolism

[Threonine biosynthesis, aspartate => homoserine => threonine (module M00018, complete in this genome)]
(1) L-Aspartate => 4-Phospho-L-aspartate. ATP + L-Aspartate <=> ADP + 4-Phospho-L-aspartate (R00480, EC 2.7.2.4). Catalysed by aspartate kinase: BSY15_3633.
(2) 4-Phospho-L-aspartate => L-Aspartate 4-semialdehyde. L-Aspartate 4-semialdehyde + Orthophosphate + NADP+ <=> 4-Phospho-L-aspartate + NADPH + H+ (R02291, EC 1.2.1.11). Catalysed by aspartate-semialdehyde dehydrogenase: asd (BSY15_2632).
(3) L-Aspartate 4-semialdehyde <=> L-Homoserine. L-Homoserine + NAD+ <=> L-Aspartate 4-semialdehyde + NADH + H+ (R01773, EC 1.1.1.3). Catalysed by homoserine dehydrogenase: BSY15_1460, BSY15_2655. Alternatively: L-Homoserine + NADP+ <=> L-Aspartate 4-semialdehyde + NADPH + H+ (R01775, EC 1.1.1.3). Catalysed by homoserine dehydrogenase: BSY15_1460, BSY15_2655.
(4) L-Homoserine => O-Phospho-L-homoserine. ATP + L-Homoserine <=> ADP + O-Phospho-L-homoserine (R01771, EC 2.7.1.39). Catalysed by homoserine kinase type II: thrB (BSY15_2543).
(5) O-Phospho-L-homoserine => L-Threonine. O-Phospho-L-homoserine + H2O <=> L-Threonine + Orthophosphate (R01466, EC 4.2.3.1). Catalysed by threonine synthase: thrC (BSY15_2657).

[Serine biosynthesis, glycerate-3P => serine (module M00020, complete in this genome)]
(1) 3-Phospho-D-glycerate <=> 3-Phosphonooxypyruvate. 3-Phospho-D-glycerate + NAD+ <=> 3-Phosphonooxypyruvate + NADH + H+ (R01513, EC 1.1.1.95). Catalysed by D-3-phosphoglycerate dehydrogenase / 2-oxoglutarate reductase: BSY15_3370, BSY15_667.
(2) 3-Phosphonooxypyruvate <=> O-Phospho-L-serine. O-Phospho-L-serine + 2-Oxoglutarate <=> 3-Phosphonooxypyruvate + L-Glutamate (R04173, EC 2.6.1.52). Catalysed by phosphoserine aminotransferase: serC (BSY15_3155).
(3) O-Phospho-L-serine => L-Serine. O-Phospho-L-serine + H2O <=> L-Serine + Orthophosphate (R00582, EC 3.1.3.3). Catalysed by phosphoserine phosphatase: serB (BSY15_4137).

[Glycine cleavage system (module M00621, complete in this genome)]
(1) Glycine + Lipoylprotein <=> [Protein]-S8-aminomethyldihydrolipoyllysine + CO2 (R03425, EC 1.4.4.2). Catalysed by glycine cleavage system P protein (glycine dehydrogenase): gcvP (BSY15_3143).
(2) [Protein]-S8-aminomethyldihydrolipoyllysine + Tetrahydrofolate <=> Dihydrolipoylprotein + 5,10-Methylenetetrahydrofolate + Ammonia (R04125, EC 2.1.2.10). Catalysed by glycine cleavage system T protein (aminomethyltransferase): gcvT (BSY15_3145).
(3) Dihydrolipoylprotein => Lipoylprotein. Dihydrolipoylprotein + NAD+ <=> Lipoylprotein + NADH + H+ (R03815, EC 1.8.1.4). Catalysed by dihydrolipoyl dehydrogenase: lpdA (BSY15_3326), lpdA (BSY15_3635), BSY15_3678.
(4) From the substrate of step 2: Glycine + Tetrahydrofolate => Ammonia + 5,10-Methylenetetrahydrofolate. Glycine + Tetrahydrofolate + NAD+ <=> 5,10-Methylenetetrahydrofolate + Ammonia + CO2 + NADH + H+ (R01221, EC 1.4.1.27). Catalysed by glycine cleavage system P protein (glycine dehydrogenase): gcvP; dihydrolipoyl dehydrogenase: lpdA, BSY15_3678; glycine cleavage system T protein (aminomethyltransferase): gcvT; glycine cleavage system H protein: gcvH (BSY15_3144).

[Further reactions]
- Glycine <=> L-Serine. 5,10-Methylenetetrahydrofolate + Glycine + H2O <=> Tetrahydrofolate + L-Serine (R00945, EC 2.1.2.1). Catalysed by glycine hydroxymethyltransferase: BSY15_2871.
- L-Serine => Pyruvate. L-Serine <=> Pyruvate + Ammonia (R00220, EC 4.3.1.17, 4.3.1.19). Catalysed by L-serine dehydratase: BSY15_68; threonine dehydratase: ilvA (BSY15_1612), BSY15_932, ilvA (BSY15_2179), BSY15_2442.
- L-Threonine <=> Glycine. L-Threonine <=> Glycine + Acetaldehyde (R00751, EC 4.1.2.48). Catalysed by threonine aldolase: BSY15_1834.
- Glycine <=> L-Allothreonine. L-Allothreonine <=> Glycine + Acetaldehyde (R06171, EC 4.1.2.48). Catalysed by threonine aldolase: BSY15_1834.
- L-Threonine => 2-Oxobutanoate. L-Threonine <=> 2-Oxobutanoate + Ammonia (R00996, EC 4.3.1.19). Catalysed by threonine dehydratase: ilvA, BSY15_932, BSY15_2442.
- D-Serine <=> Pyruvate. D-Serine <=> Pyruvate + Ammonia (R00221, EC 4.3.1.18). Catalysed by D-serine dehydratase: BSY15_1148.
- L-Serine => Phosphatidylserine. CDP-diacylglycerol + L-Serine <=> CMP + Phosphatidylserine (R01800, EC 2.7.8.8). Catalysed by CDP-diacylglycerol---serine O-phosphatidyltransferase: pssA (BSY15_1584), pssA (BSY15_2986).
- L-Serine => L-Tryptophan. L-Serine + Indoleglycerol phosphate <=> L-Tryptophan + D-Glyceraldehyde 3-phosphate + H2O (R02722, EC 4.2.1.20). Catalysed by tryptophan synthase alpha chain: trpA (BSY15_2627); tryptophan synthase beta chain: trpB (BSY15_2628).
- D-Glycerate <=> Hydroxypyruvate. D-Glycerate + NAD+ <=> Hydroxypyruvate + NADH + H+ (R01388, EC 1.1.1.81). Catalysed by glyoxylate/hydroxypyruvate/2-ketogluconate reductase: BSY15_3904; glyoxylate/hydroxypyruvate reductase: BSY15_863.
- D-Glycerate <=> Hydroxypyruvate. D-Glycerate + NADP+ <=> Hydroxypyruvate + NADPH + H+ (R01392, EC 1.1.1.79, 1.1.1.81). Catalysed by glyoxylate/hydroxypyruvate/2-ketogluconate reductase: BSY15_3904; glyoxylate/hydroxypyruvate reductase: BSY15_863.
- D-Glycerate => 2-Phospho-D-glycerate. D-Glycerate + ATP <=> 2-Phospho-D-glycerate + ADP (R08572, EC 2.7.1.165). Catalysed by glycerate 2-kinase: BSY15_554, BSY15_3085.
- 2-Phospho-D-glycerate <=> 3-Phospho-D-glycerate (R01518, EC 5.4.2.11). Catalysed by 2,3-bisphosphoglycerate-dependent phosphoglycerate mutase: BSY15_2383; 2,3-bisphosphoglycerate-dependent phosphoglycerate mutase: BSY15_1983, BSY15_643.

[Modules complete in this genome]
- Serine biosynthesis, glycerate-3P => serine (M00020)
- Threonine biosynthesis, aspartate => homoserine => threonine (M00018)
- Glycine cleavage system (M00621)
